One subsystem of SRR9274674.asm1 (Gibbons-Lab/2021_microbiome_course_data), a genome-scale metabolic model of an organism or community that the file does not name: 14 reactions and 8 genes.
The model file names no subsystems; reactions are grouped by the subsystem or pathway that their identifiers have in BiGG, VMH, KEGG or MetaCyc, so a group may be only a fragment of its pathway.

1. Ampicilin  transport out via proton antiport TtgABC system  cytoplasmexternal
   Ampicillin [cytosol] + H+ [periplasm] -> Ampicillin [extracellular space] + H+ [cytosol]
   Genes: k141_164_54 or (k141_135_12 and k141_52_23 and k141_52_24)

2. Ampicilin  transport out via proton antiport TtgABC system  periplasmexternal
   Ampicillin [periplasm] + H+ [periplasm] -> Ampicillin [extracellular space] + H+ [cytosol]
   Genes: k141_164_54 or (k141_135_12 and k141_52_23 and k141_52_24)

3. Chloramphenicol extrusion
   Chloramphenicol [cytosol] + H+ [periplasm] -> Chloramphenicol [extracellular space] + H+ [cytosol]
   Genes: k141_164_54 or (k141_135_12 and k141_52_23 and k141_52_24)

4. Formaldehyde extrusion pump
   Formaldehyde [cytosol] + H+ [periplasm] -> Formaldehyde [extracellular space] + H+ [cytosol]
   Genes: k141_362_44 and k141_362_45 and k141_362_46

5. Formaldehyde extrusion  pp
   Formaldehyde [cytosol] + H+ [periplasm] -> Formaldehyde [periplasm] + H+ [cytosol]
   Genes: k141_56_20

6. Indole transport out via proton antiport  cytosolexternal
   H+ [periplasm] + Indole [cytosol] -> H+ [cytosol] + Indole [extracellular space]
   Genes: k141_164_54 or (k141_135_12 and k141_52_23 and k141_52_24)

7. Indole transport out via proton antiport  periplasmexternal
   H+ [periplasm] + Indole [periplasm] -> H+ [cytosol] + Indole [extracellular space]
   Genes: k141_164_54 or (k141_135_12 and k141_52_23 and k141_52_24)

8. M xylene  transport out via proton antiport  cytosolexternal
   H+ [periplasm] + M-Xylene [cytosol] -> H+ [cytosol] + M-Xylene [extracellular space]
   Genes: k141_164_54 or (k141_135_12 and k141_52_23 and k141_52_24)

9. M xylene transport out via proton antiport  periplasmexternal
   H+ [periplasm] + M-Xylene [periplasm] -> H+ [cytosol] + M-Xylene [extracellular space]
   Genes: k141_164_54 or (k141_135_12 and k141_52_23 and k141_52_24)

10. P xylene  transport out via proton antiport  cytosolexternal
   H+ [periplasm] + P-methyltoluene [cytosol] -> H+ [cytosol] + P-methyltoluene [extracellular space]
   Genes: k141_164_54 or (k141_135_12 and k141_52_23 and k141_52_24)

11. P xylene transport out via proton antiport  periplasmexternal
   H+ [periplasm] + P-methyltoluene [periplasm] -> H+ [cytosol] + P-methyltoluene [extracellular space]
   Genes: k141_164_54 or (k141_135_12 and k141_52_23 and k141_52_24)

12. Toluene  transport out via proton antiport  cytosolexternal
   H+ [periplasm] + Toluene [cytosol] -> H+ [cytosol] + Toluene [extracellular space]
   Genes: k141_164_54 or (k141_135_12 and k141_52_23 and k141_52_24)

13. Toluene transport out via proton antiport  periplasmexternal
   H+ [periplasm] + Toluene [periplasm] -> H+ [cytosol] + Toluene [extracellular space]
   Genes: k141_164_54 or (k141_135_12 and k141_52_23 and k141_52_24)

14. Tetracycline transport via TtgABC  system
   H+ [periplasm] + Tetracycline [cytosol] -> H+ [cytosol] + Tetracycline [extracellular space]
   Genes: k141_164_54 or (k141_135_12 and k141_52_23 and k141_52_24)

Genes: k141_164_54, k141_135_12, k141_52_23, k141_52_24, k141_362_44, k141_362_45, k141_362_46, k141_56_20

Subsystem: Transport, solvent extrusion